# Cardiolipin Biosynthesis CL(i-15:0/16:0/18:2(9Z,11Z)/i-22:0) (SMP0687848)

Organism: Rattus norvegicus
Category: Metabolite Pathway / Metabolic
Propagated by homology from SMP0235962

## Description
Cardiolipin (CL) is an important component of the inner mitochondrial membrane where it constitutes about 20% of the total lipid composition. It is essential for the optimal function of numerous enzymes that are involved in mitochondrial energy metabolism (Wikipedia). Cardiolipin biosynthesis occurs mainly in the mitochondria, but there also exists an alternative synthesis route for CDP-diacylglycerol that takes place in the endoplasmic reticulum. This second route may supplement this pathway. All membrane-localized enzymes are coloured dark green in the image. First, dihydroxyacetone phosphate (or glycerone phosphate) from glycolysis is used by the cytosolic enzyme glycerol-3-phosphate dehydrogenase [NAD(+)] to synthesize sn-glycerol 3-phosphate. Second, the mitochondrial outer membrane enzyme glycerol-3-phosphate acyltransferase esterifies an acyl-group to the sn-1 position of sn-glycerol 3-phosphate to form 1-acyl-sn-glycerol 3-phosphate (lysophosphatidic acid or LPA). Third, the enzyme 1-acyl-sn-glycerol-3-phosphate acyltransferase converts LPA into phosphatidic acid (PA or 1,2-diacyl-sn-glycerol 3-phosphate) by esterifying an acyl-group to the sn-2 position of the glycerol backbone. PA is then transferred to the inner mitochondrial membrane to continue cardiolipin synthesis. Fourth, magnesium-dependent phosphatidate cytidylyltransferase catalyzes the conversion of PA into CDP-diacylglycerol. Fifth, CDP-diacylglycerol--glycerol-3-phosphate 3-phosphatidyltransferase synthesizes phosphatidylglycerophosphate (PGP). Sixth, phosphatidylglycerophosphatase and protein-tyrosine phosphatase dephosphorylates PGP to form phosphatidylglycerol (PG). Last, cardiolipin synthase catalyzes the synthesis of cardiolipin by transferring a phosphatidyl group from a second CDP-diacylglycerol to PG. It requires a divalent metal cation cofactor.

## References
PMID 15057822, PMID 22673903, PMID 15489334, PMID 15632090